# Porphyrin metabolism - Providencia stuartii ATCC 33672
KEGG pathway psx00860
Organism: Providencia stuartii ATCC 33672 (Prokaryotes > Bacteria > Enterobacteria > Providencia)
Derived from the reference map by orthology, which does not show that the pathway is active here.
Class: Metabolism > Metabolism of cofactors and vitamins

Porphyrins are a group of chemical compounds with the backbone ring structure consisting of four linked pyrrole units. Metal complexes of porphyrins, as well as those of corrinoids with the one-carbon shorter ring structure, play important biological roles. They include iron-containing heme, magnesium-containing chlorophyll, nickel-containing coenzyme F430 and cobalt-containing cobamide (such as vitamin B12 coenzyme) as shown in this map.

Heme biosynthesis, plants and bacteria, glutamate => heme (module M00121, complete in this genome):
1. L-Glutamate => L-Glutamyl-tRNA(Glu). tRNA(Glu) + L-Glutamate + ATP <=> L-Glutamyl-tRNA(Glu) + Diphosphate + AMP (R05578, EC 6.1.1.17). Catalysed by glutamyl-tRNA synthetase: gltX (DR96_3730).
2. L-Glutamyl-tRNA(Glu) => (S)-4-Amino-5-oxopentanoate. L-Glutamyl-tRNA(Glu) + NADPH + H+ <=> (S)-4-Amino-5-oxopentanoate + tRNA(Glu) + NADP+ (R04109, EC 1.2.1.70). Catalysed by glutamyl-tRNA reductase: hemA (DR96_2913).
3. (S)-4-Amino-5-oxopentanoate => 5-Aminolevulinate. 5-Aminolevulinate <=> (S)-4-Amino-5-oxopentanoate (R02272, EC 5.4.3.8). Catalysed by glutamate-1-semialdehyde 2,1-aminomutase: hemL (DR96_127).
4. 5-Aminolevulinate => Porphobilinogen. 2 5-Aminolevulinate <=> Porphobilinogen + 2 H2O (R00036, EC 4.2.1.24). Catalysed by porphobilinogen synthase: hemB (DR96_3234).
5. Porphobilinogen => Hydroxymethylbilane. 4 Porphobilinogen + H2O <=> Hydroxymethylbilane + 4 Ammonia (R00084, EC 2.5.1.61). Catalysed by hydroxymethylbilane synthase: hemC (DR96_831).
6. Hydroxymethylbilane => Uroporphyrinogen III. Hydroxymethylbilane <=> Uroporphyrinogen III + H2O (R03165, EC 4.2.1.75). Catalysed by uroporphyrinogen-III synthase: DR96_832.
7. Uroporphyrinogen III => Coproporphyrinogen III. Uroporphyrinogen III <=> Coproporphyrinogen III + 4 CO2 (R03197, EC 4.1.1.37). Catalysed by uroporphyrinogen decarboxylase: hemE (DR96_1474).
8. Coproporphyrinogen III => Protoporphyrinogen IX. Coproporphyrinogen III + Oxygen <=> Protoporphyrinogen IX + 2 CO2 + 2 H2O (R03220, EC 1.3.3.3). Catalysed by coproporphyrinogen III oxidase: hemF (DR96_3752). Alternatively: Coproporphyrinogen III + 2 S-Adenosyl-L-methionine <=> Protoporphyrinogen IX + 2 CO2 + 2 L-Methionine + 2 5'-Deoxyadenosine (R06895, EC 1.3.98.3). Catalysed by oxygen-independent coproporphyrinogen III oxidase: hemN (DR96_1353).
9. Protoporphyrinogen IX => Protoporphyrin. Protoporphyrinogen IX + 3 Quinone <=> Protoporphyrin + 3 Hydroquinone (R09489, EC 1.3.5.3). Catalysed by menaquinone-dependent protoporphyrinogen oxidase: DR96_1638.
10. Protoporphyrin => Heme. Protoporphyrin + Fe2+ <=> Heme + 2 H+ (R00310, EC 4.98.1.1). Catalysed by protoporphyrin/coproporphyrin ferrochelatase: hemH (DR96_100).

Siroheme biosynthesis, glutamyl-tRNA => siroheme (module M00846, complete in this genome):
1. L-Glutamyl-tRNA(Glu) => (S)-4-Amino-5-oxopentanoate. Reaction R04109 (hemA), as in step 2 of module M00121.
2. (S)-4-Amino-5-oxopentanoate => 5-Aminolevulinate. Reaction R02272 (hemL), as in step 3 of module M00121.
3. 5-Aminolevulinate => Porphobilinogen. Reaction R00036 (hemB), as in step 4 of module M00121.
4. Porphobilinogen => Hydroxymethylbilane. Reaction R00084 (hemC), as in step 5 of module M00121.
5. Hydroxymethylbilane => Uroporphyrinogen III. Reaction R03165 (DR96_832), as in step 6 of module M00121.
6. Uroporphyrinogen III => Precorrin 2. 2 S-Adenosyl-L-methionine + Uroporphyrinogen III <=> 2 S-Adenosyl-L-homocysteine + Precorrin 2 (R03194, EC 2.1.1.107). Catalysed by uroporphyrin-III C-methyltransferase / precorrin-2 dehydrogenase / sirohydrochlorin ferrochelatase: cobA (DR96_236); uroporphyrin-III C-methyltransferase: DR96_833.
7. Precorrin 2 => Sirohydrochlorin. Precorrin 2 + NAD+ <=> Sirohydrochlorin + NADH + H+ (R03947, EC 1.3.1.76). Catalysed by uroporphyrin-III C-methyltransferase / precorrin-2 dehydrogenase / sirohydrochlorin ferrochelatase: cobA.
8. Sirohydrochlorin => Siroheme. Siroheme + 2 H+ <=> Fe2+ + Sirohydrochlorin (R02864, EC 4.99.1.4). Catalysed by uroporphyrin-III C-methyltransferase / precorrin-2 dehydrogenase / sirohydrochlorin ferrochelatase: cobA.

Further reactions:
  Hydrogenobyrinate a,c diamide => Cob(II)yrinate a,c diamide. Hydrogenobyrinate a,c diamide + Cobalt ion + ATP + H2O <=> Cob(II)yrinate a,c diamide + Orthophosphate + ADP + H+ (R05227, EC 6.6.1.2). Catalysed by cobaltochelatase CobS: DR96_1741.
  Cob(II)yrinate a,c diamide => Adenosyl cobyrinate a,c diamide. 2 ATP + 2 Cob(II)yrinate a,c diamide + [Reduced NADPH---hemoprotein reductase] <=> 2 Triphosphate + 2 Adenosyl cobyrinate a,c diamide + [Oxidized NADPH---hemoprotein reductase] (R12184, EC 2.5.1.17). Catalysed by cob(I)alamin adenosyltransferase: cobO (DR96_3245).
  Coproporphyrin III => Fe-coproporphyrin III. Fe-coproporphyrin III + 2 H+ <=> Coproporphyrin III + Fe2+ (R11329, EC 4.99.1.9). Catalysed by protoporphyrin/coproporphyrin ferrochelatase: hemH.
  Cob(I)yrinate a,c diamide => Adenosyl cobyrinate a,c diamide. Cob(I)yrinate a,c diamide + ATP <=> Adenosyl cobyrinate a,c diamide + Triphosphate (R05220, EC 2.5.1.17). Catalysed by cob(I)alamin adenosyltransferase: cobO.
  Uroporphyrinogen I => Coproporphyrinogen I. Uroporphyrinogen I <=> Coproporphyrinogen I + 4 CO2 (R04972, EC 4.1.1.37). Catalysed by uroporphyrinogen decarboxylase: hemE.
  Fe2+ => Fe3+. Oxygen + 4 Fe2+ + 4 H+ <=> 4 Fe3+ + 2 H2O (R00078, EC 1.16.3.1). Catalysed by bacterioferritin: bfr (DR96_917).
  Heme => Heme O. Heme + H2O + trans,trans-Farnesyl diphosphate <=> Heme O + Diphosphate (R07411, EC 2.5.1.141). Catalysed by heme o synthase: cyoE (DR96_1890).
  Cob(I)alamin => Cobamide coenzyme. ATP + Cob(I)alamin <=> Triphosphate + Cobamide coenzyme (R01492, EC 2.5.1.17). Catalysed by cob(I)alamin adenosyltransferase: cobO.
  Cobinamide => Adenosyl cobinamide. ATP + Cobinamide <=> Triphosphate + Adenosyl cobinamide (R07268, EC 2.5.1.17). Catalysed by cob(I)alamin adenosyltransferase: cobO.

Modules complete in this genome:
  Heme biosynthesis, plants and bacteria, glutamate => heme (M00121)
  Siroheme biosynthesis, glutamyl-tRNA => siroheme (M00846)
